D-Glutamine and D-glutamate metabolism in Lacticaseibacillus paracasei subsp. paracasei Lpp70
Subsystem of Lactobacillus paracasei subsp. paracasei Lpp70 (Tjmoutinho/Lactobacillus), a genome-scale metabolic model of Lacticaseibacillus paracasei subsp. paracasei Lpp70. It holds 3 reactions and 3 genes.
The model file names no subsystems; reactions are grouped by the subsystem or pathway that their identifiers have in BiGG, VMH, KEGG or MetaCyc, so a group may be only a fragment of its pathway.

1. glutamate racemase, EC 5.1.1.3
   L-Glutamate <-> D-Glutamate  (cytosol)
   Genes: 1256198_._3_._peg_._470 or 1256198_._3_._peg_._352

2. UDP-N-acetylmuramoyl-L-alanine:D-glutamate ligase(ADP-forming), EC 6.3.2.9
   ATP + D-Glutamate + UDP-N-acetylmuramoyl-L-alanine -> ADP + Phosphate + H+ + UDP-N-acetylmuramoyl-L-alanyl-D-glutamate  (cytosol)
   Genes: 1256198_._3_._peg_._830

3. UDP-N-acetylmuramate:L-alanine ligase (ADP-forming), EC 6.3.2.8
   ATP + L-Alanine + UDP-MurNAc -> ADP + Phosphate + H+ + UDP-N-acetylmuramoyl-L-alanine  (cytosol)